Pentose phosphate pathway - Vibrio vulnificus MO6-24/O
KEGG pathway vvm00030
Organism: Vibrio vulnificus MO6-24/O (Prokaryotes > Bacteria > other Gammaproteobacteria > Vibrio)
The steps and any description are KEGG's general ones. This genome's genes are matched to them by orthology.
Only part of this genome's gene assignments is listed here.
Class: Metabolism > Carbohydrate metabolism

[Pentose phosphate pathway (Pentose phosphate cycle) (module M00004, complete in this genome)]
(1) beta-D-Glucose 6-phosphate => D-Glucono-1,5-lactone 6-phosphate. beta-D-Glucose 6-phosphate + NADP+ <=> D-Glucono-1,5-lactone 6-phosphate + NADPH + H+ (R02736, EC 1.1.1.363, 1.1.1.49). Catalysed by glucose-6-phosphate 1-dehydrogenase: VVMO6_01645. Alternatively: beta-D-Glucose 6-phosphate + NAD+ <=> D-Glucono-1,5-lactone 6-phosphate + NADH + H+ (R10907, EC 1.1.1.363). Catalysed by glucose-6-phosphate 1-dehydrogenase: VVMO6_01645.
(2) D-Glucono-1,5-lactone 6-phosphate => 6-Phospho-D-gluconate. D-Glucono-1,5-lactone 6-phosphate + H2O <=> 6-Phospho-D-gluconate (R02035, EC 3.1.1.31). Catalysed by 6-phosphogluconolactonase: VVMO6_01644; 6-phosphogluconolactonase: VVMO6_04049.
(3) 6-Phospho-D-gluconate => D-Ribulose 5-phosphate. 6-Phospho-D-gluconate + NADP+ <=> D-Ribulose 5-phosphate + CO2 + NADPH + H+ (R01528, EC 1.1.1.44). Catalysed by 6-phosphogluconate dehydrogenase: VVMO6_01643. Alternatively: 6-Phospho-D-gluconate + NAD+ <=> D-Ribulose 5-phosphate + CO2 + NADH + H+ (R10221, EC 1.1.1.343). Catalysed by 6-phosphogluconate dehydrogenase: VVMO6_01643.
(4) D-Ribulose 5-phosphate <=> D-Xylulose 5-phosphate (R01529, EC 5.1.3.1). Catalysed by ribulose-phosphate 3-epimerase: VVMO6_00328.
(5) From the product of step 3: D-Ribulose 5-phosphate <=> D-Ribose 5-phosphate. D-Ribose 5-phosphate <=> D-Ribulose 5-phosphate (R01056, EC 5.3.1.6). Catalysed by ribose 5-phosphate isomerase A: VVMO6_00456.
(6) D-Ribose 5-phosphate + D-Xylulose 5-phosphate <=> Sedoheptulose 7-phosphate + D-Glyceraldehyde 3-phosphate. Sedoheptulose 7-phosphate + D-Glyceraldehyde 3-phosphate <=> D-Ribose 5-phosphate + D-Xylulose 5-phosphate (R01641, EC 2.2.1.1). Catalysed by transketolase: VVMO6_00445, VVMO6_04014.
(7) Sedoheptulose 7-phosphate + D-Glyceraldehyde 3-phosphate <=> D-Erythrose 4-phosphate + D-Fructose 6-phosphate (R08575, EC 2.2.1.2). Catalysed by transaldolase: VVMO6_04013.
(8) D-Erythrose 4-phosphate + D-Xylulose 5-phosphate <=> D-Fructose 6-phosphate + D-Glyceraldehyde 3-phosphate. D-Fructose 6-phosphate + D-Glyceraldehyde 3-phosphate <=> D-Erythrose 4-phosphate + D-Xylulose 5-phosphate (R01067, EC 2.2.1.1). Catalysed by transketolase: VVMO6_00445, VVMO6_04014.
(9) D-Fructose 6-phosphate <=> alpha-D-Glucose 6-phosphate. alpha-D-Glucose 6-phosphate <=> D-Fructose 6-phosphate (R13199, EC 5.3.1.9). Catalysed by glucose-6-phosphate isomerase: VVMO6_00338.
(10) alpha-D-Glucose 6-phosphate <=> beta-D-Glucose 6-phosphate (R02739, EC 5.3.1.9). Catalysed by glucose-6-phosphate isomerase: VVMO6_00338.

[Entner-Doudoroff pathway, glucose-6P => glyceraldehyde-3P + pyruvate (module M00008, complete in this genome)]
(1) beta-D-Glucose 6-phosphate => D-Glucono-1,5-lactone 6-phosphate. Reaction R02736 (VVMO6_01645), as in step 1 of module M00004.
(2) D-Glucono-1,5-lactone 6-phosphate => 6-Phospho-D-gluconate. Reaction R02035 (VVMO6_01644, VVMO6_04049), as in step 2 of module M00004.
(3) 6-Phospho-D-gluconate => 2-Dehydro-3-deoxy-6-phospho-D-gluconate. 6-Phospho-D-gluconate <=> 2-Dehydro-3-deoxy-6-phospho-D-gluconate + H2O (R02036, EC 4.2.1.12). Catalysed by phosphogluconate dehydratase: VVMO6_00076.
(4) 2-Dehydro-3-deoxy-6-phospho-D-gluconate <=> D-Glyceraldehyde 3-phosphate + Pyruvate (R05605, EC 4.1.2.14). Catalysed by 2-dehydro-3-deoxyphosphogluconate aldolase / (4S)-4-hydroxy-2-oxoglutarate aldolase: VVMO6_00079, VVMO6_04299, VVMO6_04464.

[Formaldehyde assimilation, ribulose monophosphate pathway (module M00345, partly present)]
(1) D-Ribulose 5-phosphate + Formaldehyde <=> D-arabino-Hex-3-ulose 6-phosphate. Reaction R05338.
(2) D-arabino-Hex-3-ulose 6-phosphate <=> D-Fructose 6-phosphate. Reaction R05339.
(3) D-Fructose 6-phosphate => D-Fructose 1,6-bisphosphate. ATP + D-Fructose 6-phosphate <=> ADP + D-Fructose 1,6-bisphosphate (R00756, EC 2.7.1.11). Catalysed by 6-phosphofructokinase 1: VVMO6_00207.
(4) D-Fructose 1,6-bisphosphate <=> D-Glyceraldehyde 3-phosphate. D-Fructose 1,6-bisphosphate <=> Glycerone phosphate + D-Glyceraldehyde 3-phosphate (R01068, EC 4.1.2.13). Catalysed by fructose-bisphosphate aldolase, class II: VVMO6_00449.

[Further reactions]
D-Ribose 5-phosphate <=> 5-Phospho-alpha-D-ribose 1-diphosphate. ATP + D-Ribose 5-phosphate <=> AMP + 5-Phospho-alpha-D-ribose 1-diphosphate (R01049, EC 2.7.6.1). Catalysed by ribose-phosphate pyrophosphokinase: VVMO6_02297.
2-Dehydro-3-deoxy-D-gluconate => 2-Dehydro-3-deoxy-6-phospho-D-gluconate. ATP + 2-Dehydro-3-deoxy-D-gluconate <=> ADP + 2-Dehydro-3-deoxy-6-phospho-D-gluconate (R01541, EC 2.7.1.45). Catalysed by 2-dehydro-3-deoxygluconokinase: VVMO6_04300, VVMO6_04463.
D-Fructose 1,6-bisphosphate => D-Fructose 6-phosphate. D-Fructose 1,6-bisphosphate + H2O <=> D-Fructose 6-phosphate + Orthophosphate (R00762, EC 3.1.3.11). Catalysed by fructose-1,6-bisphosphatase II: VVMO6_00293; fructose-1,6-bisphosphatase I: VVMO6_02702.
alpha-D-Glucose 6-phosphate <=> beta-D-Fructose 6-phosphate (R02740, EC 5.3.1.9). Catalysed by glucose-6-phosphate isomerase: VVMO6_00338.
D-Gluconic acid => 6-Phospho-D-gluconate. ATP + D-Gluconic acid <=> ADP + 6-Phospho-D-gluconate (R01737, EC 2.7.1.12). Catalysed by gluconokinase: VVMO6_00077.
D-Ribose <=> D-Ribose 5-phosphate. ATP + D-Ribose <=> ADP + D-Ribose 5-phosphate (R01051, EC 2.7.1.15). Catalysed by ribokinase: VVMO6_03514.
alpha-D-Ribose 1-phosphate <=> D-Ribose 5-phosphate (R01057, EC 5.4.2.2, 5.4.2.7). Catalysed by phosphoglucomutase: VVMO6_02207; phosphopentomutase: VVMO6_00624.
2-Deoxy-D-ribose 1-phosphate <=> 2-Deoxy-D-ribose 5-phosphate (R02749, EC 5.4.2.7). Catalysed by phosphopentomutase: VVMO6_00624.
2-Deoxy-D-ribose 5-phosphate <=> D-Glyceraldehyde 3-phosphate. 2-Deoxy-D-ribose 5-phosphate <=> D-Glyceraldehyde 3-phosphate + Acetaldehyde (R01066, EC 4.1.2.4). Catalysed by deoxyribose-phosphate aldolase: VVMO6_00622.
Deoxyribose <=> 2-Deoxy-D-ribose 5-phosphate. 2-Deoxy-D-ribose 5-phosphate + ADP <=> Deoxyribose + ATP (R02750, EC 2.7.1.15). Catalysed by ribokinase: VVMO6_03514.

[Modules complete in this genome]
Glucuronate degradation, glucuronate => pyruvate + glyceraldehyde-3P (M00061)
Pentose phosphate pathway (Pentose phosphate cycle) (M00004)
PRPP biosynthesis, ribose-5P => PRPP (M00005)
Pentose phosphate pathway, oxidative phase, glucose-6P => ribulose-5P (M00006)
Pentose phosphate pathway, non-oxidative phase, fructose-6P => ribose-5P (M00007)
Entner-Doudoroff pathway, glucose-6P => glyceraldehyde-3P + pyruvate (M00008)
